De Novo Triacylglycerol Biosynthesis TG(14:1(9Z)/18:4(6Z,9Z,12Z,15Z)/20:2(11Z,14Z)) (SMP0073325, PW074341)

Organism: Bos taurus
Category: Metabolite Pathway / Metabolic
Propagated by homology from SMP0032545

Description:
A triglyceride (TG, triacylglycerol, TAG, or triacylglyceride) is an ester derived from glycerol and three fatty acids. Triglycerides are the main constituents of body fat in humans and other animals, as well as vegetable fat. They are also present in the blood to enable the bidirectional transference of adipose fat and blood glucose from the liver, and are a major component of human skin oils (Wikipedia). De novo biosynthesis of triglycerides is also known as the phosphatidic acid pathway, and it is mainly associated with the liver and adipose tissue. All membrane-localized enzymes are coloured dark green in the image. First, dihydroxyacetone phosphate (or glycerone phosphate) from glycolysis is used by the cytosolic enzyme glycerol-3-phosphate dehydrogenase [NAD(+)] to synthesize sn-glycerol 3-phosphate. Second, the mitochondrial outer membrane enzyme glycerol-3-phosphate acyltransferase esterifies an acyl-group to the sn-1 position of sn-glycerol 3-phosphate to form 1-acyl-sn-glycerol 3-phosphate (lysophosphatidic acid or LPA). The next three steps are localized to the endoplasmic reticulum membrane. The enzyme 1-acyl-sn-glycerol-3-phosphate acyltransferase converts LPA into phosphatidic acid (1,2-diacyl-sn-glycerol 3-phosphate) by esterifying an acyl-group to the sn-2 position of the glycerol backbone. Next, magnesium-dependent phosphatidate phosphatase catalyzes the conversion of phosphatidic acid into diacylglycerol. Last, the enzyme diacylglycerol O-acyltransferase synthesizes triacylglycerol from diacylglycerol and a fatty acyl-CoA.

Proteins:
Glycerol-3-phosphate dehydrogenase [NAD(+)], cytoplasmic (GPD1, Q5EA88); Dihydroxyacetone phosphate acyltransferase (GNPAT, A4IF87); Lipin 1 (LPIN1, E1BPE8); Diacylglycerol O-acyltransferase 1 (DGAT1, Q8MK44); 1-acyl-sn-glycerol-3-phosphate acyltransferase alpha (AGPAT1, Q95JH2)

Metabolites:
Coenzyme A; DG(14:1(9Z)/18:4(6Z,9Z,12Z,15Z)/0:0); Dihydroxyacetone phosphate; Eicosadienoyl-CoA; Glycerol 3-phosphate; Hydrogen Ion; LPA(14:1(9Z)/0:0); Myristoleoyl-CoA; NAD; NADH; PA(14:1(9Z)/18:4(6Z,9Z,12Z,15Z)); Phosphate; Stearidonoyl-CoA; TG(14:1(9Z)/18:4(6Z,9Z,12Z,15Z)/20:2(11Z,14Z)); Water

Reactions:
1. NADH + Dihydroxyacetone phosphate + Hydrogen Ion => NAD + Glycerol 3-phosphate; enzyme: Glycerol-3-phosphate dehydrogenase [NAD(+)], cytoplasmic (GPD1)
2. Myristoleoyl-CoA + Glycerol 3-phosphate => Coenzyme A + LPA(14:1(9Z)/0:0); enzyme: Dihydroxyacetone phosphate acyltransferase (GNPAT)
3. Transport: LPA(14:1(9Z)/0:0) [Mitochondrial Outer Membrane] => LPA(14:1(9Z)/0:0) [Endoplasmic Reticulum Membrane]
4. LPA(14:1(9Z)/0:0) + Stearidonoyl-CoA => Coenzyme A + PA(14:1(9Z)/18:4(6Z,9Z,12Z,15Z)); enzyme: 1-acyl-sn-glycerol-3-phosphate acyltransferase alpha (AGPAT1)
5. Water + PA(14:1(9Z)/18:4(6Z,9Z,12Z,15Z)) => DG(14:1(9Z)/18:4(6Z,9Z,12Z,15Z)/0:0) + Phosphate; enzyme: Lipin 1 (LPIN1)
6. DG(14:1(9Z)/18:4(6Z,9Z,12Z,15Z)/0:0) + Eicosadienoyl-CoA => Coenzyme A + TG(14:1(9Z)/18:4(6Z,9Z,12Z,15Z)/20:2(11Z,14Z)); enzyme: Diacylglycerol O-acyltransferase 1 (DGAT1)

Linked pathways:
Glycolysis via Dihydroxyacetone phosphate

References:
PMID 8944226, PMID 16305752, PMID 11860120, PMID 19393038, PMID 11827942, PMID 12077321